Organism: Saccharomyces cerevisiae S288C
Source: YMDB

## Proteins
Probable 1-acyl-sn-glycerol-3-phosphate acyltransferase (SLC1, YDL052C, P33333); Glycerol-3-phosphate O-acyltransferase 1 (GPT1, YBL011W, P32784); Glycerol-3-phosphate O-acyltransferase 2 (GPT2, YKR067W, P36148); Lysophospholipid acyltransferase (ALE1, YOR175C, Q08548); CDP-diacylglycerol--glycerol-3-phosphate 3-phosphatidyltransferase (PGS1, YCL004W, P25578); Phosphatidate cytidylyltransferase (CDS1, YBR029C, P38221); Cardiolipin synthase (CRD1, YDL142C, Q07560); Lipase 5 (TGL5, YOR081C, Q12043); Lipase 4 (TGL4, YKR089C, P36165); Phosphatidylglycerophosphatase GEP4, mitochondrial (GEP4, YHR100C, P38812); Taz1p (N1NWI7); Cld1p (N1P9W4); Mitochondrial distribution and morphology protein 35 (MDM35, YKL053C-A, O60200); Mitochondrial distribution and morphology protein 10 (MDM10, YAL010C, P18409); Maintenance of mitochondrial morphology protein 1 (MMM1, YLL006W, P41800); Mitochondrial distribution and morphology protein 34 (MDM34, YGL219C, P53083); Phosphatidate cytidylyltransferase, mitochondrial (TAM41, YGR046W, P53230); Protein UPS1, mitochondrial (UPS1, YLR193C, Q05776); Lysophosphatidic acid:oleoyl-CoA acyltransferase 1 (LOA1, YPR139C, Q06508); Mitochondrial distribution and morphology protein 12 (MDM12, YOL009C, Q92328)

## Metabolites
Coenzyme A; Glycerol 3-phosphate; Pyrophosphate; LPA(16:0/0:0); Cytidine triphosphate; Palmityl-CoA; Dihydroxyacetone phosphate; Cytidine monophosphate; NADPH; NADP; hexadec-2-enoyl-CoA; palmitoyl-CoA; hydron; water; phosphate; PA(16:0/16:1(9Z)); CL(15:0/15:1(11Z)/16:1(11Z)/26:1(11Z)); 1-MLCL(0:0/16:0/16:0/16:0); 2-MLCL(16:0/16:0/16:0/0:0); CDP-DG(15:0/15:1(11Z)); CDP-DG(16:1(11Z)/26:1(11Z)); PA(15:0/15:1(11Z)); PGP(15:0/15:1(11Z)); PG(15:0/15:1(11Z)); Glycerone phosphate

## Reactions of these enzymes among the pathway's metabolites
1. PA(15:0/15:1(11Z)) + Hydrogen Ion + Cytidine triphosphate => Pyrophosphate + CDP-DG(15:0/15:1(11Z)); enzyme: Phosphatidate cytidylyltransferase (CDS1), Phosphatidate cytidylyltransferase, mitochondrial (TAM41)
2. CDP-DG(15:0/15:1(11Z)) + Glycerol 3-phosphate => PGP(15:0/15:1(11Z)) + Hydrogen Ion + Cytidine monophosphate; enzyme: CDP-diacylglycerol--glycerol-3-phosphate 3-phosphatidyltransferase (PGS1)
3. PGP(15:0/15:1(11Z)) + Water => Phosphate + PG(15:0/15:1(11Z)); enzyme: Phosphatidylglycerophosphatase GEP4, mitochondrial (GEP4)
4. PG(15:0/15:1(11Z)) + CDP-DG(16:1(11Z)/26:1(11Z)) => Cytidine monophosphate + Hydrogen Ion + CL(15:0/15:1(11Z)/16:1(11Z)/26:1(11Z)); enzyme: Cardiolipin synthase (CRD1)
5. CL(15:0/15:1(11Z)/16:1(11Z)/26:1(11Z)) => 1-MLCL(0:0/16:0/16:0/16:0); enzyme: Cld1p (N1P9W4)
6. 2-MLCL(16:0/16:0/16:0/0:0) => CL(15:0/15:1(11Z)/16:1(11Z)/26:1(11Z)); enzyme: Taz1p (N1NWI7)

Pathway: Cardiolipin Biosynthesis CL(15:0/15:1(11Z)/16:1(11Z)/26:1(11Z)) (PW011544)